One subsystem of filtered-Reactions.tbl (DriesClose/Validation-PaRMMoSaHN), a genome-scale metabolic model of an organism or community that the file does not name: 8 reactions and 3 genes.

1. ATP:D-fructose 6-phosphotransferase, EC 2.7.1.4
   ATP + D-Fructose => H+ + ADP + D-fructose-6-phosphate  (cytosol)
   Genes: KMAKEL_18120

2. alpha-D-Glucose 1-phosphate 1,6-phosphomutase, EC 5.4.2.2, 2.7.5.1
   Glucose-1-phosphate <=> D-glucose-6-phosphate  (cytosol)
   Genes: KMAKEL_12635

3. D-Ribose 1,5-phosphomutase, EC 5.4.2.7, 2.7.5.6
   Ribose 1-phosphate <=> ribose-5-phosphate  (cytosol)
   Genes: KMAKEL_08225 or KMAKEL_12635

4. alpha-D-Hexose 1-phosphate 1,6-phosphomutase, EC 5.4.2.2, 2.7.5.1
   alpha-D-Hexose 1-phosphate <=> alpha-D-Hexose 6-phosphate  (cytosol)
   Genes: KMAKEL_12635

5. alpha-D-glucose 1,6-phosphomutase, EC 5.4.2.2, 2.7.5.1
   Glucose-1-phosphate <=> beta-D-Glucose 6-phosphate  (cytosol)
   Genes: KMAKEL_12635

6. ATP:D-fructose 6-phosphotransferase, EC 2.7.1.4
   ATP + D-Fructose => H+ + ADP + 6-O-phosphonato-beta-D-fructofuranose  (cytosol)
   Genes: KMAKEL_18120

7. D-Ribose 1,5-phosphomutase, EC 5.4.2.7, 2.7.5.6
   Ribose 1-phosphate <=> alpha-D-Ribose 5-phosphate  (cytosol)
   Genes: KMAKEL_08225 or KMAKEL_12635

8. ATP:D-fructose 6-phosphotransferase, EC 2.7.1.4
   ATP + FRUCTOSE => H+ + ADP + 6-O-phosphonato-beta-D-fructofuranose  (cytosol)
   Genes: KMAKEL_18120

Genes: KMAKEL_18120, KMAKEL_12635, KMAKEL_08225

Subsystem: sucrose degradation II (sucrose synthase)